# Tryptophan metabolism - Helicobacter pylori XZ274
KEGG pathway hey00380
Organism: Helicobacter pylori XZ274 (Prokaryotes > Bacteria > Campylobacterota > Helicobacter)
Derived from the reference map by orthology, which does not show that the pathway is active here.
Class: Metabolism > Amino acid metabolism

## Reactions
* 3-Hydroxyanthranilate => Cinnavalininate. 2 3-Hydroxyanthranilate + 4 Oxygen <=> Cinnavalininate + 2 Superoxide + 2 Hydrogen peroxide + 2 H+ (R02670, EC 1.11.1.6). Catalysed by catalase: catalase (MWE_0565).
* (Indol-3-yl)acetamide => Indole-3-acetate. (Indol-3-yl)acetamide + H2O <=> Indole-3-acetate + Ammonia (R03096, EC 3.5.1.4). Catalysed by amidase: amiE (MWE_0374).
* Acetoacetyl-CoA => Acetyl-CoA. 2 Acetyl-CoA <=> CoA + Acetoacetyl-CoA (R00238, EC 2.3.1.9). Catalysed by acetyl-CoA C-acetyltransferase: MWE_0816.
